Biosynthesis of cofactors - Streptococcus ratti
KEGG pathway srat01240
Organism: Streptococcus ratti (Prokaryotes > Bacteria > Bacilli > Streptococcus)
Derived from the reference map by orthology, which does not show that the pathway is active here.
Class: Pathway map

## Riboflavin biosynthesis, plants and bacteria, GTP => riboflavin/FMN/FAD (module M00125, complete in this genome)
(1) GTP => 2,5-Diamino-6-(5-phospho-D-ribosylamino)pyrimidin-4(3H)-one. GTP + 4 H2O <=> Formate + 2,5-Diamino-6-(5-phospho-D-ribosylamino)pyrimidin-4(3H)-one + 2 Orthophosphate (R00425, EC 3.5.4.25). Catalysed by 3,4-dihydroxy 2-butanone 4-phosphate synthase / GTP cyclohydrolase II: FY406_00470.
(2) 2,5-Diamino-6-(5-phospho-D-ribosylamino)pyrimidin-4(3H)-one => 5-Amino-6-(5'-phosphoribosylamino)uracil. 2,5-Diamino-6-(5-phospho-D-ribosylamino)pyrimidin-4(3H)-one + H2O <=> 5-Amino-6-(5'-phosphoribosylamino)uracil + Ammonia (R03459, EC 3.5.4.26). Catalysed by diaminohydroxyphosphoribosylaminopyrimidine deaminase / 5-amino-6-(5-phosphoribosylamino)uracil reductase: ribD (FY406_00480).
(3) 5-Amino-6-(5'-phosphoribosylamino)uracil => 5-Amino-6-(5'-phospho-D-ribitylamino)uracil. 5-Amino-6-(5'-phospho-D-ribitylamino)uracil + NADP+ <=> 5-Amino-6-(5'-phosphoribosylamino)uracil + NADPH + H+ (R03458, EC 1.1.1.193). Catalysed by diaminohydroxyphosphoribosylaminopyrimidine deaminase / 5-amino-6-(5-phosphoribosylamino)uracil reductase: ribD.
(4) 5-Amino-6-(5'-phospho-D-ribitylamino)uracil => 5-Amino-6-(1-D-ribitylamino)uracil. 5-Amino-6-(5'-phospho-D-ribitylamino)uracil + H2O <=> 5-Amino-6-(1-D-ribitylamino)uracil + Orthophosphate (R07280, EC 3.1.3.104). Catalysed by 5-amino-6-(5-phospho-D-ribitylamino)uracil phosphatase: FY406_05315.
(5) New starting compound: D-Ribulose 5-phosphate => L-3,4-Dihydroxybutan-2-one 4-phosphate. D-Ribulose 5-phosphate <=> L-3,4-Dihydroxybutan-2-one 4-phosphate + Formate (R07281, EC 4.1.99.12). Catalysed by 3,4-dihydroxy 2-butanone 4-phosphate synthase / GTP cyclohydrolase II: FY406_00470.
(6) 5-Amino-6-(1-D-ribitylamino)uracil + L-3,4-Dihydroxybutan-2-one 4-phosphate => 6,7-Dimethyl-8-(D-ribityl)lumazine. 5-Amino-6-(1-D-ribitylamino)uracil + L-3,4-Dihydroxybutan-2-one 4-phosphate <=> 6,7-Dimethyl-8-(D-ribityl)lumazine + 2 H2O + Orthophosphate (R04457, EC 2.5.1.78). Catalysed by 6,7-dimethyl-8-ribityllumazine synthase: FY406_00465.
(7) 6,7-Dimethyl-8-(D-ribityl)lumazine => Riboflavin. 2 6,7-Dimethyl-8-(D-ribityl)lumazine <=> Riboflavin + 5-Amino-6-(1-D-ribitylamino)uracil (R00066, EC 2.5.1.9). Catalysed by riboflavin synthase: FY406_00475.
(8) Riboflavin => FMN. ATP + Riboflavin <=> ADP + FMN (R00549, EC 2.7.1.26). Catalysed by riboflavin kinase / FMN adenylyltransferase: FY406_09235.
(9) FMN => FAD. ATP + FMN <=> Diphosphate + FAD (R00161, EC 2.7.7.2). Catalysed by riboflavin kinase / FMN adenylyltransferase: FY406_09235.

## Coenzyme A biosynthesis, pantothenate => CoA (module M00120, complete in this genome)
(1) Pantothenate => D-4'-Phosphopantothenate. ATP + Pantothenate <=> ADP + D-4'-Phosphopantothenate (R03018, EC 2.7.1.33). Catalysed by type I pantothenate kinase: FY406_09155.
(2) D-4'-Phosphopantothenate => (R)-4'-Phosphopantothenoyl-L-cysteine. CTP + D-4'-Phosphopantothenate + L-Cysteine <=> CMP + Diphosphate + (R)-4'-Phosphopantothenoyl-L-cysteine (R04231, EC 6.3.2.5). Catalysed by phosphopantothenate---cysteine ligase (CTP): FY406_08910.
(3) (R)-4'-Phosphopantothenoyl-L-cysteine => Pantetheine 4'-phosphate. (R)-4'-Phosphopantothenoyl-L-cysteine <=> Pantetheine 4'-phosphate + CO2 (R03269, EC 4.1.1.36). Catalysed by phosphopantothenoylcysteine decarboxylase: coaC (FY406_08915).
(4) Pantetheine 4'-phosphate => Dephospho-CoA. ATP + Pantetheine 4'-phosphate <=> Diphosphate + Dephospho-CoA (R03035, EC 2.7.7.3). Catalysed by pantetheine-phosphate adenylyltransferase: coaD (FY406_05170).
(5) Dephospho-CoA => CoA. ATP + Dephospho-CoA <=> ADP + CoA (R00130, EC 2.7.1.24). Catalysed by dephospho-CoA kinase: FY406_06465.

## C1-unit interconversion, prokaryotes (module M00140, complete in this genome)
(1) Tetrahydrofolate => 5,10-Methylenetetrahydrofolate. 5,10-Methylenetetrahydrofolate + Glycine + H2O <=> Tetrahydrofolate + L-Serine (R00945, EC 2.1.2.1). Catalysed by glycine hydroxymethyltransferase: FY406_08950.
(2) 5,10-Methylenetetrahydrofolate <=> 5,10-Methenyltetrahydrofolate. 5,10-Methylenetetrahydrofolate + NADP+ <=> 5,10-Methenyltetrahydrofolate + NADPH (R01220, EC 1.5.1.5). Catalysed by methylenetetrahydrofolate dehydrogenase (NADP+) / methenyltetrahydrofolate cyclohydrolase: FY406_00885.
(3) 5,10-Methenyltetrahydrofolate <=> 10-Formyltetrahydrofolate. 5,10-Methenyltetrahydrofolate + H2O <=> 10-Formyltetrahydrofolate + H+ (R01655, EC 3.5.4.9). Catalysed by methylenetetrahydrofolate dehydrogenase (NADP+) / methenyltetrahydrofolate cyclohydrolase: FY406_00885.
(4) 10-Formyltetrahydrofolate => Tetrahydrofolate. Tetrahydrofolate + Formate + ATP <=> ADP + Orthophosphate + 10-Formyltetrahydrofolate (R00943, EC 6.3.4.3). Catalysed by formate--tetrahydrofolate ligase: FY406_08905.

## De novo pyrimidine biosynthesis, glutamine (+ PRPP) => UMP (module M00051, partly present)
(1) L-Glutamine => Carbamoyl phosphate. 2 ATP + L-Glutamine + HCO3- + H2O <=> 2 ADP + Orthophosphate + L-Glutamate + Carbamoyl phosphate (R00575, EC 6.3.5.5). Catalysed by carbamoyl-phosphate synthase large subunit: carB (FY406_08080); carbamoyl-phosphate synthase small subunit: carA (FY406_08075).
(2) Carbamoyl phosphate => N-Carbamoyl-L-aspartate. Carbamoyl phosphate + L-Aspartate <=> Orthophosphate + N-Carbamoyl-L-aspartate (R01397, EC 2.1.3.2). Catalysed by aspartate carbamoyltransferase catalytic subunit: FY406_08070.
(3) N-Carbamoyl-L-aspartate => (S)-Dihydroorotate. (S)-Dihydroorotate + H2O <=> N-Carbamoyl-L-aspartate (R01993, EC 3.5.2.3). Catalysed by dihydroorotase: FY406_09525.
(4) (S)-Dihydroorotate => Orotate. (S)-Dihydroorotate + Fumarate <=> Orotate + Succinate (R01867, EC 1.3.98.1). Catalysed by dihydroorotate dehydrogenase (fumarate): FY406_00795. Alternatively: (S)-Dihydroorotate + NAD+ <=> Orotate + H+ + NADH (R01869, EC 1.3.1.14). Catalysed by dihydroorotate dehydrogenase electron transfer subunit: FY406_09570; dihydroorotate dehydrogenase (NAD+) catalytic subunit: FY406_09565.
(5) Orotate + 5-Phospho-alpha-D-ribose 1-diphosphate => Orotidine 5'-phosphate. Orotidine 5'-phosphate + Diphosphate <=> Orotate + 5-Phospho-alpha-D-ribose 1-diphosphate (R01870, EC 2.4.2.10). Catalysed by orotate phosphoribosyltransferase: FY406_09555.
(6) Orotidine 5'-phosphate => UMP. Orotidine 5'-phosphate <=> UMP + CO2 (R00965, EC 4.1.1.23). Catalysed by orotidine-5'-phosphate decarboxylase: pyrF (FY406_09560).

## Tetrahydrofolate biosynthesis, mediated by ribA and trpF, GTP => THF (module M00840, partly present)
(1) GTP => 2,5-Diamino-6-(5-phospho-D-ribosylamino)pyrimidin-4(3H)-one. Reaction R00425 (FY406_00470), as in step 1 of module M00125.
(2) 2,5-Diamino-6-(5-phospho-D-ribosylamino)pyrimidin-4(3H)-one => Dihydroneopterin phosphate. Reaction R11072. No gene is listed for this step.
(3) Dihydroneopterin phosphate => 7,8-Dihydroneopterin. Reaction R04621. No gene is listed for this step.
(4) 7,8-Dihydroneopterin => 6-(Hydroxymethyl)-7,8-dihydropterin. 7,8-Dihydroneopterin <=> Glycolaldehyde + 6-(Hydroxymethyl)-7,8-dihydropterin (R03504, EC 4.1.2.25). Catalysed by 7,8-dihydroneopterin aldolase/epimerase/oxygenase: folB (FY406_08560).
(5) 6-(Hydroxymethyl)-7,8-dihydropterin => 6-Hydroxymethyl-7,8-dihydropterin diphosphate. ATP + 6-(Hydroxymethyl)-7,8-dihydropterin <=> AMP + 6-Hydroxymethyl-7,8-dihydropterin diphosphate (R03503, EC 2.7.6.3). Catalysed by 2-amino-4-hydroxy-6-hydroxymethyldihydropteridine diphosphokinase: folK (FY406_08565).
(6) From the product of step 4: 6-(Hydroxymethyl)-7,8-dihydropterin => Dihydropteroate. 6-(Hydroxymethyl)-7,8-dihydropterin + 4-Aminobenzoate <=> Dihydropteroate + H2O (R03066, EC 2.5.1.15). Catalysed by dihydropteroate synthase: folP (FY406_08555).
(7) From the product of step 5: 6-Hydroxymethyl-7,8-dihydropterin diphosphate => Dihydropteroate. 6-Hydroxymethyl-7,8-dihydropterin diphosphate + 4-Aminobenzoate <=> Diphosphate + Dihydropteroate (R03067, EC 2.5.1.15). Catalysed by dihydropteroate synthase: folP.
(8) Dihydropteroate => Dihydrofolate. ATP + Dihydropteroate + L-Glutamate <=> ADP + Orthophosphate + Dihydrofolate (R02237, EC 6.3.2.12, 6.3.2.17). Catalysed by dihydrofolate synthase / folylpolyglutamate synthase: FY406_07845, FY406_08545.
(9) Dihydrofolate <=> Tetrahydrofolate. Tetrahydrofolate + NAD+ <=> Dihydrofolate + NADH + H+ (R00936, EC 1.5.1.3). Catalysed by dihydrofolate reductase: FY406_08410. Alternatively: Tetrahydrofolate + NADP+ <=> Dihydrofolate + NADPH + H+ (R00939, EC 1.5.1.3). Catalysed by dihydrofolate reductase: FY406_08410.

## Pimeloyl-ACP biosynthesis, BioC-BioH pathway, malonyl-ACP => pimeloyl-ACP (module M00572, partly present)
(1) Malonyl-[acyl-carrier protein] => Malonyl-[acp] methyl ester. Reaction R09543. No gene is listed for this step.
(2) Malonyl-[acp] methyl ester => 3-Ketoglutaryl-[acp] methyl ester. Malonyl-[acp] methyl ester + Malonyl-[acyl-carrier protein] <=> 3-Ketoglutaryl-[acp] methyl ester + CO2 + Acyl-carrier protein (R10115, EC 2.3.1.179). Catalysed by 3-oxoacyl-[acyl-carrier-protein] synthase II: fabF (FY406_05840).
(3) 3-Ketoglutaryl-[acp] methyl ester => 3-Hydroxyglutaryl-[acp] methyl ester. 3-Ketoglutaryl-[acp] methyl ester + NADPH + H+ <=> 3-Hydroxyglutaryl-[acp] methyl ester + NADP+ (R10116, EC 1.1.1.100). Catalysed by 3-oxoacyl-[acyl-carrier protein] reductase: fabG (FY406_05835).
(4) 3-Hydroxyglutaryl-[acp] methyl ester => Enoylglutaryl-[acp] methyl ester. 3-Hydroxyglutaryl-[acp] methyl ester <=> Enoylglutaryl-[acp] methyl ester + H2O (R10117, EC 4.2.1.59). Catalysed by 3-hydroxyacyl-[acyl-carrier-protein] dehydratase: fabZ (FY406_05850).
(5) Enoylglutaryl-[acp] methyl ester => Glutaryl-[acp] methyl ester. Reaction R10118. No gene is listed for this step.
(6) Glutaryl-[acp] methyl ester => 3-Ketopimeloyl-[acp] methyl ester. Glutaryl-[acp] methyl ester + Malonyl-[acyl-carrier protein] <=> 3-Ketopimeloyl-[acp] methyl ester + CO2 + Acyl-carrier protein (R10119, EC 2.3.1.179). Catalysed by 3-oxoacyl-[acyl-carrier-protein] synthase II: fabF.
(7) 3-Ketopimeloyl-[acp] methyl ester => 3-Hydroxypimeloyl-[acp] methyl ester. 3-Ketopimeloyl-[acp] methyl ester + NADPH + H+ <=> 3-Hydroxypimeloyl-[acp] methyl ester + NADP+ (R10120, EC 1.1.1.100). Catalysed by 3-oxoacyl-[acyl-carrier protein] reductase: fabG.
(8) 3-Hydroxypimeloyl-[acp] methyl ester => Enoylpimeloyl-[acp] methyl ester. 3-Hydroxypimeloyl-[acp] methyl ester <=> Enoylpimeloyl-[acp] methyl ester + H2O (R10121, EC 4.2.1.59). Catalysed by 3-hydroxyacyl-[acyl-carrier-protein] dehydratase: fabZ.
(9) Enoylpimeloyl-[acp] methyl ester => Pimeloyl-[acyl-carrier protein] methyl ester. Reaction R10122. No gene is listed for this step.
(10) Pimeloyl-[acyl-carrier protein] methyl ester => Pimeloyl-[acyl-carrier protein]. Reaction R09725. No gene is listed for this step.

## Adenine ribonucleotide biosynthesis, IMP => ADP,ATP (module M00049, partly present)
(1) IMP => N6-(1,2-Dicarboxyethyl)-AMP. GTP + IMP + L-Aspartate <=> GDP + Orthophosphate + N6-(1,2-Dicarboxyethyl)-AMP (R01135, EC 6.3.4.4). Catalysed by adenylosuccinate synthase: FY406_01900.
(2) N6-(1,2-Dicarboxyethyl)-AMP => AMP. N6-(1,2-Dicarboxyethyl)-AMP <=> Fumarate + AMP (R01083, EC 4.3.2.2). Catalysed by adenylosuccinate lyase: purB (FY406_03170).
(3) AMP => ADP. ATP + AMP <=> 2 ADP (R00127, EC 2.7.4.3). Catalysed by adenylate kinase: FY406_03335.
(4) ADP => ATP. Reaction R00331. No gene is listed for this step.

## Pyrimidine ribonucleotide biosynthesis, UMP => UDP/UTP,CDP/CTP (module M00052, partly present)
(1) UMP <=> UDP. ATP + UMP <=> ADP + UDP (R00158, EC 2.7.4.22). Catalysed by uridylate kinase: FY406_06390.
(2) UDP <=> UTP. Reaction R00156. No gene is listed for this step.
(3) UTP => CTP. ATP + UTP + Ammonia <=> ADP + Orthophosphate + CTP (R00571, EC 6.3.4.2). Catalysed by CTP synthase: FY406_03805. Alternatively: ATP + UTP + L-Glutamine + H2O <=> ADP + Orthophosphate + CTP + L-Glutamate (R00573, EC 6.3.4.2). Catalysed by CTP synthase: FY406_03805.
(4) CTP <=> CDP. Reaction R00570. No gene is listed for this step.

## Further reactions
* L-Glutamate => L-Glutamyl-tRNA(Glu). tRNA(Glu) + L-Glutamate + ATP <=> L-Glutamyl-tRNA(Glu) + Diphosphate + AMP (R05578, EC 6.1.1.24). Catalysed by nondiscriminating glutamyl-tRNA synthetase: FY406_01530.
* Adenylyl-[sulfur-carrier protein] => Thiocarboxy-[sulfur-carrier protein]. [Enzyme]-S-sulfanylcysteine + Adenylyl-[sulfur-carrier protein] + Reduced acceptor <=> AMP + Thiocarboxy-[sulfur-carrier protein] + [Enzyme]-cysteine + Acceptor (R07461, EC 2.8.1.4). Catalysed by tRNA uracil 4-sulfurtransferase: thiI (FY406_07860).
* Cob(II)yrinate a,c diamide => Adenosyl cobyrinate a,c diamide. 2 ATP + 2 Cob(II)yrinate a,c diamide + [Reduced NADPH---hemoprotein reductase] <=> 2 Triphosphate + 2 Adenosyl cobyrinate a,c diamide + [Oxidized NADPH---hemoprotein reductase] (R12184, EC 2.5.1.17). Catalysed by cob(I)alamin adenosyltransferase: FY406_07945.
* Nicotinate D-ribonucleotide => Deamino-NAD+. ATP + Nicotinate D-ribonucleotide <=> Diphosphate + Deamino-NAD+ (R03005, EC 2.7.7.18). Catalysed by nicotinate-nucleotide adenylyltransferase: FY406_04820.
* Deamino-NAD+ => NAD+. ATP + Deamino-NAD+ + Ammonia <=> AMP + Diphosphate + NAD+ (R00189, EC 6.3.1.5). Catalysed by NAD+ synthase: nadE (FY406_05575).
* D-Fructose 6-phosphate => D-Mannose 6-phosphate. D-Mannose 6-phosphate <=> D-Fructose 6-phosphate (R00772, EC 5.3.1.8). Catalysed by mannose-6-phosphate isomerase: manA (FY406_04700).
* D-Glucose 1-phosphate => UDP-glucose. UTP + D-Glucose 1-phosphate <=> Diphosphate + UDP-glucose (R00289, EC 2.7.7.9). Catalysed by UTP--glucose-1-phosphate uridylyltransferase: galU (FY406_01565).
* 2-Oxo-3-hydroxy-4-phosphobutanoate <=> O-Phospho-4-hydroxy-L-threonine. O-Phospho-4-hydroxy-L-threonine + 2-Oxoglutarate <=> 2-Oxo-3-hydroxy-4-phosphobutanoate + L-Glutamate (R05085, EC 2.6.1.52). Catalysed by phosphoserine aminotransferase: serC (FY406_06240).
* Thiamine => Thiamin diphosphate. ATP + Thiamine <=> AMP + Thiamin diphosphate (R00619, EC 2.7.6.2). Catalysed by thiamine pyrophosphokinase: FY406_01360.
* L-Valine <=> 3-Methyl-2-oxobutanoic acid. L-Valine + 2-Oxoglutarate <=> 3-Methyl-2-oxobutanoic acid + L-Glutamate (R01214, EC 2.6.1.42). Catalysed by branched-chain amino acid aminotransferase: FY406_09495.
* Phylloquinone => Phylloquinol. Phylloquinone + NADH + H+ <=> Phylloquinol + NAD+ (R03816, EC 1.6.5.2). Catalysed by NAD(P)H dehydrogenase (quinone): FY406_09895; NAD(P)H dehydrogenase (quinone): FY406_06685, FY406_07670.
* GTP => 7,8-Dihydroneopterin 3'-triphosphate. GTP + H2O <=> 7,8-Dihydroneopterin 3'-triphosphate + Formate (R00424, EC 3.5.4.16). Catalysed by GTP cyclohydrolase IA: folE (FY406_08550).
* 7,8-Dihydroneopterin 3'-triphosphate => 6-Pyruvoyltetrahydropterin. 7,8-Dihydroneopterin 3'-triphosphate <=> 6-Pyruvoyltetrahydropterin + Triphosphate (R04286, EC 4.2.3.12). Catalysed by 6-pyruvoyltetrahydropterin/6-carboxytetrahydropterin synthase: queD (FY406_08250).
* Menaquinone => Menaquinol. Menaquinone + H+ + NADH <=> Menaquinol + NAD+ (R02964, EC 1.6.5.2). Catalysed by NAD(P)H dehydrogenase (quinone): FY406_09895; NAD(P)H dehydrogenase (quinone): FY406_06685, FY406_07670.
* NAD+ => NADP+. ATP + NAD+ <=> ADP + NADP+ (R00104, EC 2.7.1.23). Catalysed by NAD+ kinase: FY406_08690.
* Dihydrofolate <=> Folate. Dihydrofolate + NAD+ <=> Folate + NADH + H+ (R02235, EC 1.5.1.3). Catalysed by dihydrofolate reductase: FY406_08410.
* Folate => Tetrahydrofolate. Tetrahydrofolate + 2 NAD+ <=> Folate + 2 NADH + 2 H+ (R00937, EC 1.5.1.3). Catalysed by dihydrofolate reductase: FY406_08410.
* Tetrahydrofolate <=> THF-L-glutamate. ATP + Tetrahydrofolate + L-Glutamate <=> ADP + Orthophosphate + THF-L-glutamate (R00942, EC 6.3.2.17). Catalysed by dihydrofolate synthase / folylpolyglutamate synthase: FY406_07845, FY406_08545.
* Folate => Tetrahydrofolate. Tetrahydrofolate + 2 NADP+ <=> Folate + 2 NADPH + 2 H+ (R00940, EC 1.5.1.3). Catalysed by dihydrofolate reductase: FY406_08410.
* Dihydrofolate <=> Folate. Dihydrofolate + NADP+ <=> Folate + NADPH + H+ (R02236, EC 1.5.1.3). Catalysed by dihydrofolate reductase: FY406_08410.
* Enzyme N6-(dihydrolipoyl)lysine <=> Enzyme N6-(lipoyl)lysine. Enzyme N6-(dihydrolipoyl)lysine + NAD+ <=> Enzyme N6-(lipoyl)lysine + NADH + H+ (R07618, EC 1.8.1.4). Catalysed by dihydrolipoyl dehydrogenase: lpdA (FY406_03490), lpdA (FY406_09915).
* Pyridoxal <=> Pyridoxal phosphate. ATP + Pyridoxal <=> ADP + Pyridoxal phosphate (R00174, EC 2.7.1.35). Catalysed by pyridoxine kinase: FY406_03765, FY406_08445.
* L-Methionine => S-Adenosyl-L-methionine. Orthophosphate + Diphosphate + S-Adenosyl-L-methionine <=> ATP + L-Methionine + H2O (R00177, EC 2.5.1.6). Catalysed by S-adenosylmethionine synthetase: FY406_00290.
* Nicotinate => Nicotinate D-ribonucleotide. Nicotinate D-ribonucleotide + Diphosphate + ADP + Orthophosphate <=> Nicotinate + 5-Phospho-alpha-D-ribose 1-diphosphate + ATP + H2O + H+ (R01724, EC 6.3.4.21). Catalysed by nicotinate phosphoribosyltransferase: FY406_05570.
* Cob(I)alamin => Cobamide coenzyme. ATP + Cob(I)alamin <=> Triphosphate + Cobamide coenzyme (R01492, EC 2.5.1.17). Catalysed by cob(I)alamin adenosyltransferase: FY406_07945.
* Pyridoxine <=> Pyridoxine phosphate. ATP + Pyridoxine <=> ADP + Pyridoxine phosphate (R01909, EC 2.7.1.35). Catalysed by pyridoxine kinase: FY406_03765, FY406_08445.
* L-Cysteine => [Enzyme]-S-sulfanylcysteine. [Enzyme]-cysteine + L-Cysteine <=> [Enzyme]-S-sulfanylcysteine + L-Alanine (R07460, EC 2.8.1.7). Catalysed by cysteine desulfurase: FY406_07855, FY406_08670.
* Octanoic acid => [Lipoyl-carrier protein E2]-N6-octanoyl-L-lysine. ATP + Octanoic acid + Lipoyl-carrier protein E2 <=> [Lipoyl-carrier protein E2]-N6-octanoyl-L-lysine + AMP + Diphosphate (R12429, EC 6.3.1.20). Catalysed by lipoate---protein ligase: FY406_03495.
* 7,8-Dihydrobiopterin => Tetrahydrobiopterin. Tetrahydrobiopterin + NADP+ <=> 7,8-Dihydrobiopterin + NADPH + H+ (R11765, EC 1.5.1.3). Catalysed by dihydrofolate reductase: FY406_08410.
* THF-polyglutamate <=> THF-polyglutamate. ATP + THF-polyglutamate(n) + L-Glutamate <=> ADP + Orthophosphate + THF-polyglutamate(n+1) (R04241, EC 6.3.2.17). Catalysed by dihydrofolate synthase / folylpolyglutamate synthase: FY406_07845, FY406_08545.

## Modules complete in this genome
* Riboflavin biosynthesis, plants and bacteria, GTP => riboflavin/FMN/FAD (M00125)
* C1-unit interconversion, prokaryotes (M00140)
* Coenzyme A biosynthesis, pantothenate => CoA (M00120)
